33010.11 (emmamglass/PATHGENN): Tryptophan metabolism
Organism: Cutibacterium avidum
10 reactions and 8 genes.
The model file names no subsystems; reactions are grouped by the subsystem or pathway that their identifiers have in BiGG, VMH, KEGG or MetaCyc, so a group may be only a fragment of its pathway.
Identifiers like lagg:B0E33_10030 are KEGG genes, often of other species, which seem to stand in for this genome's matching genes.

- Indole-3-acetamide + H2O => Indoleacetate + NH3 in the cytosol. Indole Acetamide Hydrolase (EC 3.5.1.4), encoded by lagg:B0E33_10030 or prl:BCB70_08150 or vei:Veis_0353.
- H2O + NAD + Indoleacetaldehyde <=> NADH + 2 H+ + Indoleacetate in the cytosol. Indole-3-acetaldehyde:NAD+ oxidoreductase (EC 1.2.1.3), encoded by sld:T261_0279.
- Tryptamine + H2O + O2 => H2O2 + Indoleacetaldehyde + NH3 in the cytosol. Tryptamine:Oxygen Oxidoreductase(Deaminating) (EC 1.4.3.22, 1.4.3.4, 1.4.3.6), encoded by pra:PALO_09275.
- Serotonin + H2O + O2 => 5-Hydroxyindoleacetaldehyde + NH3 + H2O2 in the cytosol. Serotonin Oxidase (EC 1.4.3.4), encoded by pra:PALO_09275.
- H2O + NAD + 5-Hydroxyindoleacetaldehyde <=> 5-Hydroxyindoleacetate + NADH + 2 H+ in the cytosol. 5-Hydroxyindoleacetaldehyde:NAD+ oxidoreductase (EC 1.2.1.3), encoded by sld:T261_0279.
- 3-Hydroxykynurenamine + O2 => Quinoline-4,8-diol + NH3 + H2O2 in the cytosol. 3-Hydroxykynurenamine:Oxygen Oxidoreductase(Deaminating)(Flavin-Containing) (EC 1.4.3.4), encoded by pra:PALO_09275.
- 5-Hydroxykynurenamine + O2 => Quinoline-4,6-diol + NH3 + H2O2 in the cytosol. 5-Hydroxykynurenamine:Oxygen Oxidoreductase(Deaminating)(Flavin-Containing) (EC 1.4.3.4), encoded by pra:PALO_09275.
- Acetyl-CoA + Serotonin => N-Acetylserotonin + CoA + H+ in the cytosol. Acetyl-CoA:aralkylamine N-acetyltransferase (EC 2.3.1.87), encoded by sff:FOB90_08355.
- 2 3-Hydroxyanthranilate + 4 O2 => 2 O2- + Cinnavalininate + 2 H2O2 + 2 H+ in the cytosol. Hydorogen-peroxide:hydrogen-peroxide oxidoreductase (EC 1.11.1.21, 1.11.1.6), encoded by pra:PALO_10120.
- NAD + CoA + 2-Oxoadipate <=> Glutaryl-CoA + NADH + CO2 in the cytosol. 2-Oxoadipate Dehydrogenase Complex (EC 1.2.4.2, 1.8.1.4, 2.3.1.61), encoded by pac:PPA1261.

Genes: lagg:B0E33_10030, prl:BCB70_08150, vei:Veis_0353, pra:PALO_09275, sff:FOB90_08355, sld:T261_0279, pra:PALO_10120, pac:PPA1261